# Nucleotide metabolism - Escherichia coli O150:H5 SE15 (commensal)
KEGG pathway ese01232
Organism: Escherichia coli O150:H5 SE15 (commensal) (Prokaryotes > Bacteria > Enterobacteria > Escherichia)
Derived from the reference map by orthology, which does not show that the pathway is active here.
Class: Pathway map

[Deoxyribonucleotide biosynthesis, ADP/GDP/CDP/UDP => dATP/dGTP/dCTP/dUTP (module M00053, complete in this genome)]
Step 1: ADP => dADP. dADP + Thioredoxin disulfide + H2O <=> Thioredoxin + ADP (R02017, EC 1.17.4.1). Catalysed by ribonucleoside-diphosphate reductase alpha chain: ECSF_2115, ECSF_2472; ribonucleoside-diphosphate reductase beta chain: ECSF_2116, ECSF_2473.
Step 2: dADP <=> dATP. ATP + dADP <=> ADP + dATP (R01137, EC 2.7.4.6). Catalysed by nucleoside-diphosphate kinase: ECSF_2362.
Step 3: New starting compound: GDP => dGDP. dGDP + Thioredoxin disulfide + H2O <=> GDP + Thioredoxin (R02019, EC 1.17.4.1). Catalysed by ribonucleoside-diphosphate reductase alpha chain: ECSF_2115, ECSF_2472; ribonucleoside-diphosphate reductase beta chain: ECSF_2116, ECSF_2473.
Step 4: dGDP <=> dGTP. ATP + dGDP <=> ADP + dGTP (R01857, EC 2.7.4.6). Catalysed by nucleoside-diphosphate kinase: ECSF_2362.
Step 5: New starting compound: CDP => dCDP. dCDP + Thioredoxin disulfide + H2O <=> Thioredoxin + CDP (R02024, EC 1.17.4.1). Catalysed by ribonucleoside-diphosphate reductase alpha chain: ECSF_2115, ECSF_2472; ribonucleoside-diphosphate reductase beta chain: ECSF_2116, ECSF_2473.
Step 6: dCDP <=> dCTP. ATP + dCDP <=> ADP + dCTP (R02326, EC 2.7.4.6). Catalysed by nucleoside-diphosphate kinase: ECSF_2362.
Step 7: New starting compound: UDP <=> dUDP. dUDP + Thioredoxin disulfide + H2O <=> Thioredoxin + UDP (R02018, EC 1.17.4.1). Catalysed by ribonucleoside-diphosphate reductase alpha chain: ECSF_2115, ECSF_2472; ribonucleoside-diphosphate reductase beta chain: ECSF_2116, ECSF_2473.
Step 8: dUDP <=> dUTP. ATP + dUDP <=> ADP + dUTP (R02331, EC 2.7.4.6). Catalysed by nucleoside-diphosphate kinase: ECSF_2362.

[Pyrimidine deoxyribonucleotide biosynthesis, UDP => dTTP (module M00938, complete in this genome)]
Step 1: UDP <=> dUDP. Reaction R02018 (ECSF_2115, ECSF_2472, ECSF_2116, ECSF_2473), as in step 7 of module M00053.
Step 2: dUDP <=> dUTP. Reaction R02331 (ECSF_2362), as in step 8 of module M00053.
Step 3: dUTP => dUMP. dUTP + H2O <=> dUMP + Diphosphate (R02100, EC 3.6.1.23). Catalysed by dUTP diphosphatase: ECSF_3476.
Step 4: dUMP => dTMP. dUMP + 5,10-Methylenetetrahydrofolate <=> Dihydrofolate + dTMP (R02101, EC 2.1.1.45). Catalysed by thymidylate synthase: ECSF_2642.
Step 5: dTMP => dTDP. ATP + dTMP <=> ADP + dTDP (R02094, EC 2.7.4.9). Catalysed by dTMP kinase: ECSF_0997.
Step 6: dTDP <=> dTTP. ATP + dTDP <=> ADP + dTTP (R02093, EC 2.7.4.6). Catalysed by nucleoside-diphosphate kinase: ECSF_2362.

[Guanine ribonucleotide biosynthesis, IMP => GDP,GTP (module M00050, complete in this genome)]
Step 1: IMP => Xanthosine 5'-phosphate. IMP + NAD+ + H2O <=> Xanthosine 5'-phosphate + NADH + H+ (R01130, EC 1.1.1.205). Catalysed by IMP dehydrogenase: ECSF_2349.
Step 2: Xanthosine 5'-phosphate => GMP. ATP + Xanthosine 5'-phosphate + Ammonia <=> AMP + Diphosphate + GMP (R01230, EC 6.3.5.2). Catalysed by GMP synthase (glutamine-hydrolysing): ECSF_2348. Alternatively: ATP + Xanthosine 5'-phosphate + L-Glutamine + H2O <=> AMP + Diphosphate + GMP + L-Glutamate (R01231, EC 6.3.5.2). Catalysed by GMP synthase (glutamine-hydrolysing): ECSF_2348.
Step 3: GMP <=> GDP. ATP + GMP <=> ADP + GDP (R00332, EC 2.7.4.8). Catalysed by guanylate kinase: ECSF_3484.
Step 4: GDP <=> GTP. ATP + GDP <=> ADP + GTP (R00330, EC 2.7.4.6). Catalysed by nucleoside-diphosphate kinase: ECSF_2362.

[Pyrimidine ribonucleotide biosynthesis, UMP => UDP/UTP,CDP/CTP (module M00052, complete in this genome)]
Step 1: UMP <=> UDP. ATP + UMP <=> ADP + UDP (R00158, EC 2.7.4.22). Catalysed by uridylate kinase: ECSF_0186.
Step 2: UDP <=> UTP. ATP + UDP <=> ADP + UTP (R00156, EC 2.7.4.6). Catalysed by nucleoside-diphosphate kinase: ECSF_2362.
Step 3: UTP => CTP. ATP + UTP + Ammonia <=> ADP + Orthophosphate + CTP (R00571, EC 6.3.4.2). Catalysed by CTP synthase: ECSF_2573. Alternatively: ATP + UTP + L-Glutamine + H2O <=> ADP + Orthophosphate + CTP + L-Glutamate (R00573, EC 6.3.4.2). Catalysed by CTP synthase: ECSF_2573.
Step 4: CTP <=> CDP. ATP + CDP <=> ADP + CTP (R00570, EC 2.7.4.6). Catalysed by nucleoside-diphosphate kinase: ECSF_2362.

[Adenine ribonucleotide degradation, AMP => Urate (module M00958, complete in this genome)]
Step 1: AMP => IMP. Reaction R00181. No gene is listed for this step.
Step 2: IMP => Inosine. IMP + H2O <=> Inosine + Orthophosphate (R01126, EC 3.1.3.5, 3.1.3.-). Catalysed by 5'-nucleotidase: ECSF_0603; 5'/3'-nucleotidase: ECSF_2540; 5'-nucleotidase / UDP-sugar diphosphatase: ECSF_0440; GMP/IMP 5'-nucleotidase: ECSF_3220.
Step 3: From the substrate of step 1: AMP => Adenosine. AMP + H2O <=> Adenosine + Orthophosphate (R00183, EC 3.1.3.5). Catalysed by 5'-nucleotidase: ECSF_0603; 5'/3'-nucleotidase: ECSF_2540; 5'-nucleotidase / UDP-sugar diphosphatase: ECSF_0440.
Step 4: Adenosine => Inosine. Adenosine + H2O <=> Inosine + Ammonia (R01560, EC 3.5.4.4). Catalysed by adenosine deaminase: ECSF_1484; purine-nucleoside/S-methyl-5'-thioadenosine phosphorylase / adenosine deaminase: ECSF_2431.
Step 5: Inosine <=> Hypoxanthine. Inosine + Orthophosphate <=> Hypoxanthine + alpha-D-Ribose 1-phosphate (R01863, EC 2.4.2.1). Catalysed by purine-nucleoside phosphorylase: ECSF_2270; purine-nucleoside phosphorylase: ECSF_4317; purine-nucleoside/S-methyl-5'-thioadenosine phosphorylase / adenosine deaminase: ECSF_2431; purine/pyrimidine-nucleoside phosphorylase: ECSF_0352.
Step 6: Hypoxanthine => Xanthine. Hypoxanthine + NAD+ + H2O <=> Xanthine + NADH + H+ (R01768, EC 1.17.1.4). Catalysed by xanthine dehydrogenase molybdenum-binding subunit: ECSF_2662; xanthine dehydrogenase FAD-binding subunit: ECSF_2663; xanthine dehydrogenase iron-sulfur-binding subunit: ECSF_2664.
Step 7: Xanthine => Urate. Xanthine + NAD+ + H2O <=> Urate + NADH + H+ (R02103, EC 1.17.1.4). Catalysed by xanthine dehydrogenase molybdenum-binding subunit: ECSF_2662; xanthine dehydrogenase FAD-binding subunit: ECSF_2663; xanthine dehydrogenase iron-sulfur-binding subunit: ECSF_2664.

[Adenine ribonucleotide biosynthesis, IMP => ADP,ATP (module M00049, complete in this genome)]
Step 1: IMP => N6-(1,2-Dicarboxyethyl)-AMP. GTP + IMP + L-Aspartate <=> GDP + Orthophosphate + N6-(1,2-Dicarboxyethyl)-AMP (R01135, EC 6.3.4.4). Catalysed by adenylosuccinate synthase: ECSF_4063.
Step 2: N6-(1,2-Dicarboxyethyl)-AMP => AMP. N6-(1,2-Dicarboxyethyl)-AMP <=> Fumarate + AMP (R01083, EC 4.3.2.2). Catalysed by adenylosuccinate lyase: ECSF_1031.
Step 3: AMP <=> ADP. ATP + AMP <=> 2 ADP (R00127, EC 2.7.4.3). Catalysed by adenylate kinase: ECSF_0434.
Step 4: ADP <=> ATP. ATP + NDP <=> ADP + Nucleoside triphosphate (R00331, EC 2.7.4.6). Catalysed by nucleoside-diphosphate kinase: ECSF_2362.

[Guanine ribonucleotide degradation, GMP => Urate (module M00959, complete in this genome)]
Step 1: GMP => Guanosine. GMP + H2O <=> Guanosine + Orthophosphate (R01227, EC 3.1.3.5, 3.1.3.-). Catalysed by 5'-nucleotidase: ECSF_0603; 5'/3'-nucleotidase: ECSF_2540; 5'-nucleotidase / UDP-sugar diphosphatase: ECSF_0440; GMP/IMP 5'-nucleotidase: ECSF_3220.
Step 2: Guanosine <=> Guanine. Guanosine + Orthophosphate <=> Guanine + alpha-D-Ribose 1-phosphate (R02147, EC 2.4.2.1). Catalysed by purine-nucleoside phosphorylase: ECSF_2270; purine-nucleoside phosphorylase: ECSF_4317; purine-nucleoside/S-methyl-5'-thioadenosine phosphorylase / adenosine deaminase: ECSF_2431; purine/pyrimidine-nucleoside phosphorylase: ECSF_0352.
Step 3: Guanine => Xanthine. Guanine + H2O <=> Xanthine + Ammonia (R01676, EC 3.5.4.3). Catalysed by guanine deaminase: ECSF_2679.
Step 4: Xanthine => Urate. Reaction R02103 (ECSF_2662, ECSF_2663, ECSF_2664), as in step 7 of module M00958.

[Further reactions]
- AMP => Adenine. AMP + H2O <=> Adenine + D-Ribose 5-phosphate (R00182, EC 3.2.2.4). Catalysed by AMP nucleosidase: ECSF_1841; pyrimidine/purine-5'-nucleotide nucleosidase: ECSF_2586.
- Adenine <=> AMP. AMP + Diphosphate <=> Adenine + 5-Phospho-alpha-D-ribose 1-diphosphate (R00190, EC 2.4.2.7). Catalysed by adenine phosphoribosyltransferase: ECSF_0429.
- Adenine => Hypoxanthine. Adenine + H2O <=> Hypoxanthine + Ammonia (R01244, EC 3.5.4.2). Catalysed by adenine deaminase: ECSF_3512.
- Hypoxanthine => IMP. IMP + Diphosphate <=> Hypoxanthine + 5-Phospho-alpha-D-ribose 1-diphosphate (R01132, EC 2.4.2.8). Catalysed by hypoxanthine phosphoribosyltransferase: ECSF_0138.
- GMP => IMP. IMP + Ammonia + NADP+ <=> GMP + NADPH + H+ (R01134, EC 1.7.1.7). Catalysed by GMP reductase: ECSF_0113.
- dGTP => Deoxyguanosine. dGTP + H2O <=> Deoxyguanosine + Triphosphate (R01856, EC 3.1.5.1). Catalysed by dGTPase: ECSF_0177.
- dGMP => Deoxyguanosine. dGMP + H2O <=> Deoxyguanosine + Orthophosphate (R01968, EC 3.1.3.5, 3.1.3.89). Catalysed by 5'-nucleotidase: ECSF_0603; 5'/3'-nucleotidase: ECSF_2540; 5'-deoxynucleotidase: ECSF_2168; 5'-nucleotidase / UDP-sugar diphosphatase: ECSF_0440.
- Deoxyguanosine <=> Guanine. Deoxyguanosine + Orthophosphate <=> Guanine + 2-Deoxy-D-ribose 1-phosphate (R01969, EC 2.4.2.1). Catalysed by purine-nucleoside phosphorylase: ECSF_2270; purine-nucleoside phosphorylase: ECSF_4317.
- Guanine => GMP. GMP + Diphosphate <=> Guanine + 5-Phospho-alpha-D-ribose 1-diphosphate (R01229, EC 2.4.2.22, 2.4.2.8). Catalysed by hypoxanthine phosphoribosyltransferase: ECSF_0138; xanthine phosphoribosyltransferase: ECSF_0241.
- dGMP <=> dGDP. ATP + dGMP <=> ADP + dGDP (R02090, EC 2.7.4.8). Catalysed by guanylate kinase: ECSF_3484.
- CMP => Cytosine. CMP + H2O <=> Cytosine + D-Ribose 5-phosphate (R00510, EC 3.2.2.10). Catalysed by pyrimidine/purine-5'-nucleotide nucleosidase: ECSF_2586.
- Cytosine => Uracil. Cytosine + H2O <=> Uracil + Ammonia (R00974, EC 3.5.4.1). Catalysed by cytosine/creatinine deaminase: ECSF_0312.
- Uracil => UMP. UMP + Diphosphate <=> Uracil + 5-Phospho-alpha-D-ribose 1-diphosphate (R00966, EC 2.4.2.9). Catalysed by uracil phosphoribosyltransferase: ECSF_2339.
- UMP => Uridine. UMP + H2O <=> Uridine + Orthophosphate (R00963, EC 3.1.3.5, 3.1.3.-). Catalysed by 5'-nucleotidase: ECSF_0603; 5'/3'-nucleotidase: ECSF_2540; pyrimidine 5'-nucleotidase: ECSF_4306; 5'-nucleotidase / UDP-sugar diphosphatase: ECSF_0440.
- Uridine => UMP. ATP + Uridine <=> ADP + UMP (R00964, EC 2.7.1.48). Catalysed by uridine kinase: ECSF_1955.
- UMP => Uracil. UMP + H2O <=> Uracil + D-Ribose 5-phosphate (R12955, EC 3.2.2.10). Catalysed by pyrimidine/purine-5'-nucleotide nucleosidase: ECSF_2586.
- Uridine => UMP. GTP + Uridine <=> GDP + UMP (R00968, EC 2.7.1.48). Catalysed by uridine kinase: ECSF_1955.
- Uridine => Uracil. Uridine + H2O <=> Uracil + D-Ribose (R01080, EC 3.2.2.8). Catalysed by pyrimidine-specific ribonucleoside hydrolase: ECSF_0589; ribosylpyrimidine nucleosidase: ECSF_2043; non-specific riboncleoside hydrolase: ECSF_0031.
- Uridine <=> Uracil. Uridine + Orthophosphate <=> Uracil + alpha-D-Ribose 1-phosphate (R01876, EC 2.4.2.2, 2.4.2.3). Catalysed by uridine phosphorylase: ECSF_3683; purine/pyrimidine-nucleoside phosphorylase: ECSF_0352.
- CMP => Cytidine. CMP + H2O <=> Cytidine + Orthophosphate (R00511, EC 3.1.3.5, 3.1.3.-). Catalysed by 5'-nucleotidase: ECSF_0603; 5'/3'-nucleotidase: ECSF_2540; pyrimidine 5'-nucleotidase: ECSF_4306; 5'-nucleotidase / UDP-sugar diphosphatase: ECSF_0440.
- Cytidine => CMP. ATP + Cytidine <=> ADP + CMP (R00513, EC 2.7.1.48). Catalysed by uridine kinase: ECSF_1955.
- CMP <=> CDP. ATP + CMP <=> ADP + CDP (R00512, EC 2.7.4.25). Catalysed by CMP/dCMP kinase: ECSF_0831.
- Cytidine => CMP. GTP + Cytidine <=> GDP + CMP (R00517, EC 2.7.1.48). Catalysed by uridine kinase: ECSF_1955.
- Cytidine => Uridine. Cytidine + H2O <=> Uridine + Ammonia (R01878, EC 3.5.4.5). Catalysed by cytidine deaminase: ECSF_2025.
- Cytidine => Cytosine. Cytidine + H2O <=> Cytosine + D-Ribose (R02137, EC 3.2.2.8). Catalysed by pyrimidine-specific ribonucleoside hydrolase: ECSF_0589; ribosylpyrimidine nucleosidase: ECSF_2043; non-specific riboncleoside hydrolase: ECSF_0031.
- Cytidine <=> Cytosine. Cytidine + Orthophosphate <=> Cytosine + alpha-D-Ribose 1-phosphate (R02296, EC 2.4.2.2). Catalysed by purine/pyrimidine-nucleoside phosphorylase: ECSF_0352.
- dCTP => dCMP. dCTP + H2O <=> dCMP + Diphosphate (R01668, EC 3.6.1.65). Catalysed by (d)CTP diphosphatase: ECSF_1620.
- dUMP => dUDP. ATP + dUMP <=> ADP + dUDP (R02098, EC 2.7.4.9). Catalysed by dTMP kinase: ECSF_0997.
- dUMP => Deoxyuridine. dUMP + H2O <=> Deoxyuridine + Orthophosphate (R02102, EC 3.1.3.5, 3.1.3.89, 3.1.3.-). Catalysed by 5'-nucleotidase: ECSF_0603; 5'/3'-nucleotidase: ECSF_2540; 5'-deoxynucleotidase: ECSF_2168; pyrimidine 5'-nucleotidase: ECSF_4306; 5'-nucleotidase / UDP-sugar diphosphatase: ECSF_0440.
- Deoxyuridine => dUMP. ATP + Deoxyuridine <=> ADP + dUMP (R02099, EC 2.7.1.21). Catalysed by thymidine kinase: ECSF_1219.
- dCMP => Deoxycytidine. dCMP + H2O <=> Deoxycytidine + Orthophosphate (R01664, EC 3.1.3.5, 3.1.3.89, 3.1.3.-). Catalysed by 5'-nucleotidase: ECSF_0603; 5'/3'-nucleotidase: ECSF_2540; 5'-deoxynucleotidase: ECSF_2168; pyrimidine 5'-nucleotidase: ECSF_4306; 5'-nucleotidase / UDP-sugar diphosphatase: ECSF_0440.
- dCMP <=> dCDP. ATP + dCMP <=> ADP + dCDP (R01665, EC 2.7.4.25). Catalysed by CMP/dCMP kinase: ECSF_0831.
- Deoxycytidine => Deoxyuridine. Deoxycytidine + H2O <=> Deoxyuridine + Ammonia (R02485, EC 3.5.4.5). Catalysed by cytidine deaminase: ECSF_2025.
- dCTP => dUTP. dCTP + H2O <=> dUTP + Ammonia (R02325, EC 3.5.4.13). Catalysed by dCTP deaminase: ECSF_1954.
- dTMP => Thymidine. dTMP + H2O <=> Thymidine + Orthophosphate (R01569, EC 3.1.3.5, 3.1.3.89, 3.1.3.-). Catalysed by 5'-nucleotidase: ECSF_0603; 5'/3'-nucleotidase: ECSF_2540; 5'-deoxynucleotidase: ECSF_2168; pyrimidine 5'-nucleotidase: ECSF_4306; 5'-nucleotidase / UDP-sugar diphosphatase: ECSF_0440.
- Thymidine => dTMP. ATP + Thymidine <=> ADP + dTMP (R01567, EC 2.7.1.21). Catalysed by thymidine kinase: ECSF_1219.
- dTMP => Thymine. dTMP + H2O <=> Thymine + 2-Deoxy-D-ribose 1-phosphate (R12956, EC 3.2.2.10). Catalysed by pyrimidine/purine-5'-nucleotide nucleosidase: ECSF_2586.
- Thymidine <=> Thymine. Thymidine + Orthophosphate <=> Thymine + 2-Deoxy-D-ribose 1-phosphate (R01570, EC 2.4.2.2, 2.4.2.4). Catalysed by thymidine phosphorylase: ECSF_4315; purine/pyrimidine-nucleoside phosphorylase: ECSF_0352.
- dTTP => dTMP. dTTP + H2O <=> dTMP + Diphosphate (R11323, EC 3.6.1.9, 3.6.1.-). Catalysed by nucleoside triphosphate diphosphatase: ECSF_2574; nucleoside triphosphate pyrophosphatase: ECSF_3071.
- Inosine <=> IMP. ATP + Inosine <=> ADP + IMP (R01131, EC 2.7.1.73). Catalysed by inosine kinase: ECSF_0437.
- Adenosine <=> Adenine. Adenosine + Orthophosphate <=> Adenine + alpha-D-Ribose 1-phosphate (R01561, EC 2.4.2.1). Catalysed by purine-nucleoside phosphorylase: ECSF_2270; purine-nucleoside phosphorylase: ECSF_4317; purine-nucleoside/S-methyl-5'-thioadenosine phosphorylase / adenosine deaminase: ECSF_2431; purine/pyrimidine-nucleoside phosphorylase: ECSF_0352.
- Xanthine => Xanthosine 5'-phosphate. Xanthosine 5'-phosphate + Diphosphate <=> Xanthine + 5-Phospho-alpha-D-ribose 1-diphosphate (R02142, EC 2.4.2.22, 2.4.2.8). Catalysed by hypoxanthine phosphoribosyltransferase: ECSF_0138; xanthine phosphoribosyltransferase: ECSF_0241.
- Xanthosine 5'-phosphate => Xanthosine. Xanthosine 5'-phosphate + H2O <=> Xanthosine + Orthophosphate (R02719, EC 3.1.3.5). Catalysed by 5'-nucleotidase: ECSF_0603; 5'/3'-nucleotidase: ECSF_2540; 5'-nucleotidase / UDP-sugar diphosphatase: ECSF_0440.
- Xanthosine <=> Xanthine. Xanthosine + Orthophosphate <=> Xanthine + alpha-D-Ribose 1-phosphate (R02297, EC 2.4.2.1). Catalysed by purine-nucleoside phosphorylase: ECSF_2270; purine-nucleoside phosphorylase: ECSF_4317; purine/pyrimidine-nucleoside phosphorylase: ECSF_0352.
- ATP => AMP. ATP + H2O <=> AMP + Diphosphate (R00087, EC 3.6.1.9). Catalysed by nucleoside triphosphate diphosphatase: ECSF_2574.
- ATP => dATP. ATP + Formate <=> dATP + CO2 + H2O (R11634, EC 1.1.98.6). Catalysed by ribonucleoside-triphosphate reductase (formate): ECSF_4127.
- GTP => GMP. GTP + H2O <=> GMP + Diphosphate (R00426, EC 3.6.1.9). Catalysed by nucleoside triphosphate diphosphatase: ECSF_2574.
- GTP => dGTP. GTP + Formate <=> dGTP + CO2 + H2O (R11633, EC 1.1.98.6). Catalysed by ribonucleoside-triphosphate reductase (formate): ECSF_4127.
- UTP => UMP. UTP + H2O <=> UMP + Diphosphate (R00662, EC 3.6.1.9, 3.6.1.-). Catalysed by nucleoside triphosphate diphosphatase: ECSF_2574; nucleoside triphosphate pyrophosphatase: ECSF_3071; UTP pyrophosphatase: ECSF_2928.
- UTP => dUTP. UTP + Formate <=> dUTP + CO2 + H2O (R11635, EC 1.1.98.6). Catalysed by ribonucleoside-triphosphate reductase (formate): ECSF_4127.
- CTP => CMP. CTP + H2O <=> CMP + Diphosphate (R00515, EC 3.6.1.65, 3.6.1.9, 3.6.1.-). Catalysed by nucleoside triphosphate diphosphatase: ECSF_2574; nucleoside triphosphate pyrophosphatase: ECSF_3071; (d)CTP diphosphatase: ECSF_1620.
- CTP => dCTP. CTP + Formate <=> dCTP + CO2 + H2O (R11636, EC 1.1.98.6). Catalysed by ribonucleoside-triphosphate reductase (formate): ECSF_4127.
- Guanosine <=> GMP. ATP + Guanosine <=> ADP + GMP (R01228, EC 2.7.1.73). Catalysed by inosine kinase: ECSF_0437.
- XTP => Xanthosine 5'-phosphate. XTP + H2O <=> Xanthosine 5'-phosphate + Diphosphate (R02720, EC 3.6.1.66). Catalysed by XTP/dITP diphosphohydrolase: ECSF_2753.
- dIDP <=> dITP. ATP + dIDP <=> ADP + dITP (R03530, EC 2.7.4.6). Catalysed by nucleoside-diphosphate kinase: ECSF_2362.
- dITP => 2'-Deoxyinosine 5'-phosphate. dITP + H2O <=> 2'-Deoxyinosine 5'-phosphate + Diphosphate (R03531, EC 3.6.1.66). Catalysed by XTP/dITP diphosphohydrolase: ECSF_2753.
- 2'-Deoxyinosine 5'-phosphate => Deoxyinosine. 2'-Deoxyinosine 5'-phosphate + H2O <=> Deoxyinosine + Orthophosphate (R12958, EC 3.1.3.5, 3.1.3.89). Catalysed by 5'-nucleotidase: ECSF_0603; 5'/3'-nucleotidase: ECSF_2540; 5'-deoxynucleotidase: ECSF_2168; 5'-nucleotidase / UDP-sugar diphosphatase: ECSF_0440.
- Deoxyinosine <=> Hypoxanthine. Deoxyinosine + Orthophosphate <=> Hypoxanthine + 2-Deoxy-D-ribose 1-phosphate (R02748, EC 2.4.2.1). Catalysed by purine-nucleoside phosphorylase: ECSF_2270; purine-nucleoside phosphorylase: ECSF_4317.
- XTP => XDP. XTP + H2O <=> XDP + Orthophosphate (R12589, EC 3.6.1.73). Catalysed by inosine/xanthosine triphosphatase: ECSF_4329.
- ITP => IDP. ITP + H2O <=> IDP + Orthophosphate (R00719, EC 3.6.1.73). Catalysed by inosine/xanthosine triphosphatase: ECSF_4329.
- IDP <=> ITP. ATP + IDP <=> ADP + ITP (R00722, EC 2.7.4.6). Catalysed by nucleoside-diphosphate kinase: ECSF_2362.
- dAMP <=> dADP. ATP + dAMP <=> ADP + dADP (R01547, EC 2.7.4.3). Catalysed by adenylate kinase: ECSF_0434.
- dAMP => Deoxyadenosine. dAMP + H2O <=> Deoxyadenosine + Orthophosphate (R02088, EC 3.1.3.5, 3.1.3.89). Catalysed by 5'-nucleotidase: ECSF_0603; 5'/3'-nucleotidase: ECSF_2540; 5'-deoxynucleotidase: ECSF_2168; 5'-nucleotidase / UDP-sugar diphosphatase: ECSF_0440.
- Deoxyadenosine => Deoxyinosine. Deoxyadenosine + H2O <=> Deoxyinosine + Ammonia (R02556, EC 3.5.4.4). Catalysed by adenosine deaminase: ECSF_1484.
- Deoxyadenosine <=> Adenine. Deoxyadenosine + Orthophosphate <=> Adenine + 2-Deoxy-D-ribose 1-phosphate (R02557, EC 2.4.2.1). Catalysed by purine-nucleoside phosphorylase: ECSF_2270; purine-nucleoside phosphorylase: ECSF_4317.

[Modules complete in this genome]
- Adenine ribonucleotide biosynthesis, IMP => ADP,ATP (M00049)
- Guanine ribonucleotide biosynthesis, IMP => GDP,GTP (M00050)
- Pyrimidine ribonucleotide biosynthesis, UMP => UDP/UTP,CDP/CTP (M00052)
- Deoxyribonucleotide biosynthesis, ADP/GDP/CDP/UDP => dATP/dGTP/dCTP/dUTP (M00053)
- Pyrimidine deoxyribonucleotide biosynthesis, UDP => dTTP (M00938)
- Guanine ribonucleotide degradation, GMP => Urate (M00959)
- Adenine ribonucleotide degradation, AMP => Urate (M00958)
